Transport in an organism or community that the file does not name
Subsystem of bg11-EX_photon_e:478.046-control_7h_30Context_Model (extrevaro/e-merlin), a genome-scale metabolic model of an organism or community that the file does not name. It holds 5 reactions and 24 genes.
The model file names no subsystems; reactions are grouped by the subsystem or pathway that their identifiers have in BiGG, VMH, KEGG or MetaCyc, so a group may be only a fragment of its pathway.

1. D-fructose transport in via proton symport (periplasm) (FRUt3)
   H+ [periplasm] + D-Fructose [periplasm] => H+ [cytosol] + D-Fructose [cytosol]
   Genes: SGL_RS13045

2. Ammonia ireversible transport (periplasm) (NH4tpp_1)
   H+ [periplasm] + Ammonium [periplasm] => H+ [cytosol] + Ammonium [cytosol]
   Genes: SGL_RS03810 or SGL_RS15695 or SGL_RS16895

3. Photon transport ext (PHOtex)
   Light [extracellular space] <=> Light [periplasm]

4. Photon transport pp (PHOtpp)
   Light [periplasm] <=> Light [cytosol]

5. Active co2 transporter facilitator (tilacoide) (NDH1_3u)
   H2O [cytosol] + 3 H+ [cytosol] + NADPH [cytosol] + Plastoquinone [thylakoid lumen] + CO2 [periplasm] => NADP+ [cytosol] + 3 H+ [thylakoid lumen] + Bicarbonate [cytosol] + Plastoquinol [thylakoid lumen]
   Genes: SGL_RS02610 and SGL_RS06280 and SGL_RS06285 and SGL_RS06290 and SGL_RS06295 and SGL_RS08920 and SGL_RS09745 and SGL_RS09755 and SGL_RS09760 and SGL_RS09990 and SGL_RS10725 and SGL_RS10730 and SGL_RS10735 and SGL_RS11490 and SGL_RS15190 and SGL_RS16595 and SGL_RS16985 and SGL_RS16990 and SGL_RS16995 and SGL_RS17000